Biosynthesis of vancomycin group antibiotics in Synechococcus sp. (strain CC9311)
Subsystem of Path2Models BMID000000140655, a genome-scale metabolic model of Synechococcus sp. (strain CC9311). It holds 1 reaction and 4 genes.
The model assigns no subsystems; reactions are grouped by the KEGG pathway of their KEGG reaction, so a group may be only a fragment of its pathway. Arrows are two-way because the pipeline did not curate directions.

- H2O + dTDP-4-dehydro-6-deoxy-alpha-D-glucose ⇌ dTDP-alpha-D-glucose in the intracellular. dTDPglucose 4,6-hydro-lyase (EC 4.2.1.46), encoded by sync_0159 or sync_1724 or MetaCyc_GIVP_159_MONOMER or MetaCyc_GIVP_1724_MONOMER.